# Biosynthesis of cofactors - Marinomonas rhizomae
KEGG pathway mrhi01240
Organism: Marinomonas rhizomae (Prokaryotes > Bacteria > other Gammaproteobacteria > Marinomonas)
The steps and any description are KEGG's general ones. This genome's genes are matched to them by orthology.
Only part of this genome's gene assignments is listed here.
Class: Pathway map

Heme biosynthesis, plants and bacteria, glutamate => heme (module M00121, complete in this genome):
1) L-Glutamate => L-Glutamyl-tRNA(Glu). Reaction R05578.
2) L-Glutamyl-tRNA(Glu) => (S)-4-Amino-5-oxopentanoate. Reaction R04109.
3) (S)-4-Amino-5-oxopentanoate => 5-Aminolevulinate. 5-Aminolevulinate <=> (S)-4-Amino-5-oxopentanoate (R02272, EC 5.4.3.8). Catalysed by glutamate-1-semialdehyde 2,1-aminomutase: hemL (KDW99_05735).
4) 5-Aminolevulinate => Porphobilinogen. 2 5-Aminolevulinate <=> Porphobilinogen + 2 H2O (R00036, EC 4.2.1.24). Catalysed by porphobilinogen synthase: hemB (KDW99_18120).
5) Porphobilinogen => Hydroxymethylbilane. 4 Porphobilinogen + H2O <=> Hydroxymethylbilane + 4 Ammonia (R00084, EC 2.5.1.61). Catalysed by hydroxymethylbilane synthase: hemC (KDW99_04735).
6) Hydroxymethylbilane => Uroporphyrinogen III. Hydroxymethylbilane <=> Uroporphyrinogen III + H2O (R03165, EC 4.2.1.75). Catalysed by uroporphyrinogen-III synthase: KDW99_04730.
7) Uroporphyrinogen III => Coproporphyrinogen III. Uroporphyrinogen III <=> Coproporphyrinogen III + 4 CO2 (R03197, EC 4.1.1.37). Catalysed by uroporphyrinogen decarboxylase: hemE (KDW99_04875).
8) Coproporphyrinogen III => Protoporphyrinogen IX. Coproporphyrinogen III + Oxygen <=> Protoporphyrinogen IX + 2 CO2 + 2 H2O (R03220, EC 1.3.3.3). Catalysed by coproporphyrinogen III oxidase: hemF (KDW99_00280). Alternatively: Coproporphyrinogen III + 2 S-Adenosyl-L-methionine <=> Protoporphyrinogen IX + 2 CO2 + 2 L-Methionine + 2 5'-Deoxyadenosine (R06895, EC 1.3.98.3). Catalysed by oxygen-independent coproporphyrinogen III oxidase: hemN (KDW99_10210).
9) Protoporphyrinogen IX => Protoporphyrin. Protoporphyrinogen IX + 3 Quinone <=> Protoporphyrin + 3 Hydroquinone (R09489, EC 1.3.5.3). Catalysed by menaquinone-dependent protoporphyrinogen oxidase: hemG (KDW99_06470).
10) Protoporphyrin => Heme. Protoporphyrin + Fe2+ <=> Heme + 2 H+ (R00310, EC 4.98.1.1). Catalysed by protoporphyrin/coproporphyrin ferrochelatase: hemH (KDW99_10115).

Pyrimidine ribonucleotide biosynthesis, UMP => UDP/UTP,CDP/CTP (module M00052, complete in this genome):
1) UMP <=> UDP. ATP + UMP <=> ADP + UDP (R00158, EC 2.7.4.22). Catalysed by uridylate kinase: pyrH (KDW99_05465).
2) UDP <=> UTP. ATP + UDP <=> ADP + UTP (R00156, EC 2.7.4.6). Catalysed by nucleoside-diphosphate kinase: ndk (KDW99_05880).
3) UTP => CTP. ATP + UTP + Ammonia <=> ADP + Orthophosphate + CTP (R00571, EC 6.3.4.2). Catalysed by CTP synthase: KDW99_05585. Alternatively: ATP + UTP + L-Glutamine + H2O <=> ADP + Orthophosphate + CTP + L-Glutamate (R00573, EC 6.3.4.2). Catalysed by CTP synthase: KDW99_05585.
4) CTP <=> CDP. ATP + CDP <=> ADP + CTP (R00570, EC 2.7.4.6). Catalysed by nucleoside-diphosphate kinase: ndk.

Cobalamin biosynthesis, cobyrinate a,c-diamide => cobalamin (module M00122, complete in this genome):
1) Cob(II)yrinate a,c diamide => Adenosyl cobyrinate a,c diamide. 2 ATP + 2 Cob(II)yrinate a,c diamide + [Reduced NADPH---hemoprotein reductase] <=> 2 Triphosphate + 2 Adenosyl cobyrinate a,c diamide + [Oxidized NADPH---hemoprotein reductase] (R12184, EC 2.5.1.17). Catalysed by cob(I)alamin adenosyltransferase: cobO (KDW99_06155), cobO (KDW99_09875).
2) Adenosyl cobyrinate a,c diamide => Adenosyl cobyrinate hexaamide. Reaction R05225.
3) Adenosyl cobyrinate hexaamide => Adenosyl cobinamide. Reaction R07302.
4) Adenosyl cobinamide => Adenosyl cobinamide phosphate. Adenosyl cobinamide + ATP <=> Adenosyl cobinamide phosphate + ADP (R05221, EC 2.7.1.156). Catalysed by adenosylcobinamide kinase / adenosylcobinamide-phosphate guanylyltransferase: cobU (KDW99_03400). Alternatively: Adenosyl cobinamide + GTP <=> Adenosyl cobinamide phosphate + GDP (R06558, EC 2.7.1.156). Catalysed by adenosylcobinamide kinase / adenosylcobinamide-phosphate guanylyltransferase: cobU.
5) Adenosyl cobinamide phosphate => Adenosine-GDP-cobinamide. Adenosyl cobinamide phosphate + GTP <=> Adenosine-GDP-cobinamide + Diphosphate (R05222, EC 2.7.7.62). Catalysed by adenosylcobinamide kinase / adenosylcobinamide-phosphate guanylyltransferase: cobU.
6) New starting compound: Dimethylbenzimidazole => N1-(5-Phospho-alpha-D-ribosyl)-5,6-dimethylbenzimidazole. Nicotinate D-ribonucleotide + Dimethylbenzimidazole <=> Nicotinate + N1-(5-Phospho-alpha-D-ribosyl)-5,6-dimethylbenzimidazole + H+ (R04148, EC 2.4.2.21). Catalysed by nicotinate-nucleotide--dimethylbenzimidazole phosphoribosyltransferase: cobT (KDW99_06135).
7) N1-(5-Phospho-alpha-D-ribosyl)-5,6-dimethylbenzimidazole => alpha-Ribazole. Reaction R04594.
8) Adenosine-GDP-cobinamide + alpha-Ribazole => Cobamide coenzyme. Reaction R05223.

Biotin biosynthesis, pimeloyl-ACP/CoA => biotin (module M00123, complete in this genome):
1) Pimeloyl-[acyl-carrier protein] => 8-Amino-7-oxononanoate. Pimeloyl-[acyl-carrier protein] + L-Alanine <=> 8-Amino-7-oxononanoate + Acyl-carrier protein + CO2 (R10124, EC 2.3.1.47). Catalysed by 8-amino-7-oxononanoate synthase: bioF (KDW99_15645).
2) New starting compound: Pimeloyl-CoA => 8-Amino-7-oxononanoate. Pimeloyl-CoA + L-Alanine <=> 8-Amino-7-oxononanoate + CoA + CO2 (R03210, EC 2.3.1.47). Catalysed by 8-amino-7-oxononanoate synthase: bioF.
3) 8-Amino-7-oxononanoate => 7,8-Diaminononanoate. S-Adenosyl-L-methionine + 8-Amino-7-oxononanoate <=> S-Adenosyl-4-methylthio-2-oxobutanoate + 7,8-Diaminononanoate (R03231, EC 2.6.1.62). Catalysed by adenosylmethionine---8-amino-7-oxononanoate aminotransferase: bioA (KDW99_15660).
4) 7,8-Diaminononanoate => Dethiobiotin. ATP + 7,8-Diaminononanoate + CO2 <=> ADP + Orthophosphate + Dethiobiotin (R03182, EC 6.3.3.3). Catalysed by dethiobiotin synthetase: bioD (KDW99_15630).
5) Dethiobiotin => Biotin. Dethiobiotin + Sulfur donor + 2 S-Adenosyl-L-methionine + 2 e- + 2 H+ <=> Biotin + 2 L-Methionine + 2 5'-Deoxyadenosine (R01078, EC 2.8.1.6). Catalysed by biotin synthase: bioB (KDW99_15650).

Coenzyme A biosynthesis, pantothenate => CoA (module M00120, complete in this genome):
1) Pantothenate => D-4'-Phosphopantothenate. Reaction R03018.
2) D-4'-Phosphopantothenate => (R)-4'-Phosphopantothenoyl-L-cysteine. CTP + D-4'-Phosphopantothenate + L-Cysteine <=> CMP + Diphosphate + (R)-4'-Phosphopantothenoyl-L-cysteine (R04231, EC 6.3.2.5). Catalysed by phosphopantothenoylcysteine decarboxylase / phosphopantothenate---cysteine ligase: coaBC (KDW99_02710).
3) (R)-4'-Phosphopantothenoyl-L-cysteine => Pantetheine 4'-phosphate. (R)-4'-Phosphopantothenoyl-L-cysteine <=> Pantetheine 4'-phosphate + CO2 (R03269, EC 4.1.1.36). Catalysed by phosphopantothenoylcysteine decarboxylase / phosphopantothenate---cysteine ligase: coaBC.
4) Pantetheine 4'-phosphate => Dephospho-CoA. ATP + Pantetheine 4'-phosphate <=> Diphosphate + Dephospho-CoA (R03035, EC 2.7.7.3). Catalysed by pantetheine-phosphate adenylyltransferase: coaD (KDW99_02570).
5) Dephospho-CoA => CoA. ATP + Dephospho-CoA <=> ADP + CoA (R00130, EC 2.7.1.24). Catalysed by dephospho-CoA kinase: coaE (KDW99_10615).

Pyridoxal phosphate biosynthesis, erythrose-4P => pyridoxal-P (module M00124, complete in this genome):
1) D-Erythrose 4-phosphate <=> 4-Phospho-D-erythronate. Reaction R01825.
2) 4-Phospho-D-erythronate <=> 2-Oxo-3-hydroxy-4-phosphobutanoate. Reaction R04210.
3) 2-Oxo-3-hydroxy-4-phosphobutanoate <=> O-Phospho-4-hydroxy-L-threonine. O-Phospho-4-hydroxy-L-threonine + 2-Oxoglutarate <=> 2-Oxo-3-hydroxy-4-phosphobutanoate + L-Glutamate (R05085, EC 2.6.1.52). Catalysed by phosphoserine aminotransferase: serC (KDW99_07040).
4) O-Phospho-4-hydroxy-L-threonine => 2-Amino-3-oxo-4-phosphonooxybutyrate. O-Phospho-4-hydroxy-L-threonine + NAD+ <=> 2-Amino-3-oxo-4-phosphonooxybutyrate + NADH + H+ (R05681, EC 1.1.1.262). Catalysed by 4-hydroxythreonine-4-phosphate dehydrogenase: pdxA (KDW99_16365).
5) 2-Amino-3-oxo-4-phosphonooxybutyrate => 3-Amino-2-oxopropyl phosphate. 2-Amino-3-oxo-4-phosphonooxybutyrate <=> 3-Amino-2-oxopropyl phosphate + CO2 (R07406, EC 1.1.1.262). Catalysed by 4-hydroxythreonine-4-phosphate dehydrogenase: pdxA.
6) 3-Amino-2-oxopropyl phosphate => Pyridoxine phosphate. Reaction R05838.
7) Pyridoxine phosphate => Pyridoxal phosphate. Pyridoxine phosphate + Oxygen <=> Hydrogen peroxide + Pyridoxal phosphate (R00278, EC 1.4.3.5). Catalysed by pyridoxamine 5'-phosphate oxidase: pdxH (KDW99_06690).

Lipoic acid biosynthesis, plants and bacteria, octanoyl-ACP => dihydrolipoyl-E2/H (module M00881, complete in this genome):
1) Octanoyl-[acp] => [Lipoyl-carrier protein E2]-N6-octanoyl-L-lysine. Octanoyl-[acp] + Lipoyl-carrier protein E2 <=> [Lipoyl-carrier protein E2]-N6-octanoyl-L-lysine + Acyl-carrier protein (R12427, EC 2.3.1.181). Catalysed by lipoyl(octanoyl) transferase: lipB (KDW99_07125).
2) [Lipoyl-carrier protein E2]-N6-octanoyl-L-lysine => Enzyme N6-(dihydrolipoyl)lysine. [Lipoyl-carrier protein E2]-N6-octanoyl-L-lysine + [Fe-S] cluster scaffold protein carrying a [4Fe-4S]2+ cluster + 2 S-Adenosyl-L-methionine + 2 Reduced [2Fe-2S] ferredoxin + 8 H+ <=> Enzyme N6-(dihydrolipoyl)lysine + [Fe-S] cluster scaffold protein + 2 Hydrogen sulfide + 4 Fe2+ + 2 L-Methionine + 2 5'-Deoxyadenosine + 2 Oxidized [2Fe-2S] ferredoxin (R12423, EC 2.8.1.8). Catalysed by lipoyl synthase: lipA (KDW99_07130).
3) From the substrate of step 1: Octanoyl-[acp] => [Glycine cleavage system H]-N6-octanoyl-L-lysine. Octanoyl-[acp] + Glycine cleavage system H <=> [Glycine cleavage system H]-N6-octanoyl-L-lysine + Acyl-carrier protein (R12428, EC 2.3.1.181). Catalysed by lipoyl(octanoyl) transferase: lipB.
4) [Glycine cleavage system H]-N6-octanoyl-L-lysine => Dihydrolipoylprotein. [Glycine cleavage system H]-N6-octanoyl-L-lysine + [Fe-S] cluster scaffold protein carrying a [4Fe-4S]2+ cluster + 2 S-Adenosyl-L-methionine + 2 Reduced [2Fe-2S] ferredoxin + 8 H+ <=> Dihydrolipoylprotein + [Fe-S] cluster scaffold protein + 2 Hydrogen sulfide + 4 Fe2+ + 2 L-Methionine + 2 5'-Deoxyadenosine + 2 Oxidized [2Fe-2S] ferredoxin (R12424, EC 2.8.1.8). Catalysed by lipoyl synthase: lipA.

Adenine ribonucleotide biosynthesis, IMP => ADP,ATP (module M00049, complete in this genome):
1) IMP => N6-(1,2-Dicarboxyethyl)-AMP. Reaction R01135.
2) N6-(1,2-Dicarboxyethyl)-AMP => AMP. N6-(1,2-Dicarboxyethyl)-AMP <=> Fumarate + AMP (R01083, EC 4.3.2.2). Catalysed by adenylosuccinate lyase: purB (KDW99_14820).
3) AMP => ADP. ATP + AMP <=> 2 ADP (R00127, EC 2.7.4.3). Catalysed by adenylate kinase: adk (KDW99_05370).
4) ADP => ATP. ATP + NDP <=> ADP + Nucleoside triphosphate (R00331, EC 2.7.4.6). Catalysed by nucleoside-diphosphate kinase: ndk.

Pantothenate biosynthesis, valine/L-aspartate => pantothenate (module M00119, complete in this genome):
1) L-Valine <=> 3-Methyl-2-oxobutanoic acid. L-Valine + 2-Oxoglutarate <=> 3-Methyl-2-oxobutanoic acid + L-Glutamate (R01214, EC 2.6.1.42). Catalysed by branched-chain amino acid aminotransferase: KDW99_13400.
2) 3-Methyl-2-oxobutanoic acid => 2-Dehydropantoate. 5,10-Methylenetetrahydrofolate + 3-Methyl-2-oxobutanoic acid + H2O <=> Tetrahydrofolate + 2-Dehydropantoate (R01226, EC 2.1.2.11). Catalysed by 3-methyl-2-oxobutanoate hydroxymethyltransferase: panB (KDW99_18225).
3) 2-Dehydropantoate => (R)-Pantoate. Reaction R02472.
4) New starting compound: L-Aspartate => beta-Alanine. Reaction R00489.
5) (R)-Pantoate + beta-Alanine => Pantothenate. ATP + (R)-Pantoate + beta-Alanine <=> AMP + Diphosphate + Pantothenate (R02473, EC 6.3.2.1). Catalysed by pantoate--beta-alanine ligase: panC (KDW99_18230).

Thiamine biosynthesis, prokaryotes, AIR (+ DXP/tyrosine) => TMP/TPP (module M00127, partly present):
1) Sulfur-carrier protein => Adenylyl-[sulfur-carrier protein]. Reaction R07459.
2) Adenylyl-[sulfur-carrier protein] => Thiocarboxy-[sulfur-carrier protein]. [Enzyme]-S-sulfanylcysteine + Adenylyl-[sulfur-carrier protein] + Reduced acceptor <=> AMP + Thiocarboxy-[sulfur-carrier protein] + [Enzyme]-cysteine + Acceptor (R07461, EC 2.8.1.4). Catalysed by tRNA uracil 4-sulfurtransferase: thiI (KDW99_17495).
3) New starting compound: L-Tyrosine => Iminoglycine. L-Tyrosine + S-Adenosyl-L-methionine + Reduced acceptor <=> Iminoglycine + 4-Cresol + 5'-Deoxyadenosine + L-Methionine + Acceptor (R10246, EC 4.1.99.19). Catalysed by 2-iminoacetate synthase: thiH (KDW99_10975).
4) 1-Deoxy-D-xylulose 5-phosphate + Iminoglycine + Thiocarboxy-[sulfur-carrier protein] => 2-[(2R,5Z)-2-Carboxy-4-methylthiazol-5(2H)-ylidene]ethyl phosphate. 1-Deoxy-D-xylulose 5-phosphate + Iminoglycine + Thiocarboxy-[sulfur-carrier protein] <=> 2-[(2R,5Z)-2-Carboxy-4-methylthiazol-5(2H)-ylidene]ethyl phosphate + Sulfur-carrier protein + 2 H2O (R10247, EC 2.8.1.10). Catalysed by thiazole synthase: KDW99_10980.
5) 2-[(2R,5Z)-2-Carboxy-4-methylthiazol-5(2H)-ylidene]ethyl phosphate => 2-(2-Carboxy-4-methylthiazol-5-yl)ethyl phosphate. Reaction R09977.
6) New starting compound: Aminoimidazole ribotide => 4-Amino-2-methyl-5-(phosphooxymethyl)pyrimidine. Aminoimidazole ribotide + S-Adenosyl-L-methionine <=> 4-Amino-2-methyl-5-(phosphooxymethyl)pyrimidine + 5'-Deoxyadenosine + L-Methionine + Formate + CO (R03472, EC 4.1.99.17). Catalysed by phosphomethylpyrimidine synthase: thiC (KDW99_10995).
7) 4-Amino-2-methyl-5-(phosphooxymethyl)pyrimidine => 4-Amino-5-hydroxymethyl-2-methylpyrimidine diphosphate. ATP + 4-Amino-2-methyl-5-(phosphooxymethyl)pyrimidine <=> ADP + 4-Amino-5-hydroxymethyl-2-methylpyrimidine diphosphate (R04509, EC 2.7.4.7). Catalysed by hydroxymethylpyrimidine/phosphomethylpyrimidine kinase: thiD (KDW99_18930); hydroxymethylpyrimidine kinase / phosphomethylpyrimidine kinase / thiamine-phosphate diphosphorylase: thiE (KDW99_10990).
8) 4-Amino-5-hydroxymethyl-2-methylpyrimidine diphosphate + 2-(2-Carboxy-4-methylthiazol-5-yl)ethyl phosphate => Thiamin monophosphate. 4-Amino-5-hydroxymethyl-2-methylpyrimidine diphosphate + 2-(2-Carboxy-4-methylthiazol-5-yl)ethyl phosphate <=> Thiamin monophosphate + Diphosphate + CO2 (R10712, EC 2.5.1.3). Catalysed by thiamine-phosphate pyrophosphorylase: thiE (KDW99_18900); hydroxymethylpyrimidine kinase / phosphomethylpyrimidine kinase / thiamine-phosphate diphosphorylase: thiE.
9) Thiamin monophosphate => Thiamin diphosphate. ATP + Thiamin monophosphate <=> ADP + Thiamin diphosphate (R00617, EC 2.7.4.16). Catalysed by thiamine-monophosphate kinase: thiL (KDW99_18365).

Pimeloyl-ACP biosynthesis, BioC-BioH pathway, malonyl-ACP => pimeloyl-ACP (module M00572, partly present):
1) Malonyl-[acyl-carrier protein] => Malonyl-[acp] methyl ester. S-Adenosyl-L-methionine + Malonyl-[acyl-carrier protein] <=> S-Adenosyl-L-homocysteine + Malonyl-[acp] methyl ester (R09543, EC 2.1.1.197). Catalysed by malonyl-CoA O-methyltransferase: bioC (KDW99_15635).
2) Malonyl-[acp] methyl ester => 3-Ketoglutaryl-[acp] methyl ester. Malonyl-[acp] methyl ester + Malonyl-[acyl-carrier protein] <=> 3-Ketoglutaryl-[acp] methyl ester + CO2 + Acyl-carrier protein (R10115, EC 2.3.1.179, 2.3.1.41). Catalysed by 3-oxoacyl-[acyl-carrier-protein] synthase I: fabB (KDW99_19220); 3-oxoacyl-[acyl-carrier-protein] synthase II: fabF (KDW99_00140), fabF (KDW99_09670).
3) 3-Ketoglutaryl-[acp] methyl ester => 3-Hydroxyglutaryl-[acp] methyl ester. 3-Ketoglutaryl-[acp] methyl ester + NADPH + H+ <=> 3-Hydroxyglutaryl-[acp] methyl ester + NADP+ (R10116, EC 1.1.1.100). Catalysed by 3-oxoacyl-[acyl-carrier protein] reductase: fabG (KDW99_09660).
4) 3-Hydroxyglutaryl-[acp] methyl ester => Enoylglutaryl-[acp] methyl ester. 3-Hydroxyglutaryl-[acp] methyl ester <=> Enoylglutaryl-[acp] methyl ester + H2O (R10117, EC 4.2.1.59). Catalysed by 3-hydroxyacyl-[acyl-carrier-protein] dehydratase: fabZ (KDW99_05510).
5) Enoylglutaryl-[acp] methyl ester => Glutaryl-[acp] methyl ester. Reaction R10118.
6) Glutaryl-[acp] methyl ester => 3-Ketopimeloyl-[acp] methyl ester. Glutaryl-[acp] methyl ester + Malonyl-[acyl-carrier protein] <=> 3-Ketopimeloyl-[acp] methyl ester + CO2 + Acyl-carrier protein (R10119, EC 2.3.1.179, 2.3.1.41). Catalysed by 3-oxoacyl-[acyl-carrier-protein] synthase I: fabB; 3-oxoacyl-[acyl-carrier-protein] synthase II: fabF.
7) 3-Ketopimeloyl-[acp] methyl ester => 3-Hydroxypimeloyl-[acp] methyl ester. 3-Ketopimeloyl-[acp] methyl ester + NADPH + H+ <=> 3-Hydroxypimeloyl-[acp] methyl ester + NADP+ (R10120, EC 1.1.1.100). Catalysed by 3-oxoacyl-[acyl-carrier protein] reductase: fabG.
8) 3-Hydroxypimeloyl-[acp] methyl ester => Enoylpimeloyl-[acp] methyl ester. 3-Hydroxypimeloyl-[acp] methyl ester <=> Enoylpimeloyl-[acp] methyl ester + H2O (R10121, EC 4.2.1.59). Catalysed by 3-hydroxyacyl-[acyl-carrier-protein] dehydratase: fabZ.
9) Enoylpimeloyl-[acp] methyl ester => Pimeloyl-[acyl-carrier protein] methyl ester. Reaction R10122.
10) Pimeloyl-[acyl-carrier protein] methyl ester => Pimeloyl-[acyl-carrier protein]. Reaction R09725.

Siroheme biosynthesis, glutamyl-tRNA => siroheme (module M00846, partly present):
1) L-Glutamyl-tRNA(Glu) => (S)-4-Amino-5-oxopentanoate. Reaction R04109.
2) (S)-4-Amino-5-oxopentanoate => 5-Aminolevulinate. Reaction R02272 (hemL), as in step 3 of module M00121.
3) 5-Aminolevulinate => Porphobilinogen. Reaction R00036 (hemB), as in step 4 of module M00121.
4) Porphobilinogen => Hydroxymethylbilane. Reaction R00084 (hemC), as in step 5 of module M00121.
5) Hydroxymethylbilane => Uroporphyrinogen III. Reaction R03165 (KDW99_04730), as in step 6 of module M00121.
6) Uroporphyrinogen III => Precorrin 2. 2 S-Adenosyl-L-methionine + Uroporphyrinogen III <=> 2 S-Adenosyl-L-homocysteine + Precorrin 2 (R03194, EC 2.1.1.107). Catalysed by uroporphyrin-III C-methyltransferase / precorrin-2 dehydrogenase / sirohydrochlorin ferrochelatase: cobA (KDW99_14735).
7) Precorrin 2 => Sirohydrochlorin. Precorrin 2 + NAD+ <=> Sirohydrochlorin + NADH + H+ (R03947, EC 1.3.1.76). Catalysed by uroporphyrin-III C-methyltransferase / precorrin-2 dehydrogenase / sirohydrochlorin ferrochelatase: cobA.
8) Sirohydrochlorin => Siroheme. Siroheme + 2 H+ <=> Fe2+ + Sirohydrochlorin (R02864, EC 4.99.1.4). Catalysed by uroporphyrin-III C-methyltransferase / precorrin-2 dehydrogenase / sirohydrochlorin ferrochelatase: cobA.

De novo pyrimidine biosynthesis, glutamine (+ PRPP) => UMP (module M00051, partly present):
1) L-Glutamine => Carbamoyl phosphate. 2 ATP + L-Glutamine + HCO3- + H2O <=> 2 ADP + Orthophosphate + L-Glutamate + Carbamoyl phosphate (R00575, EC 6.3.5.5). Catalysed by carbamoyl-phosphate synthase large subunit: carB (KDW99_18265); carbamoyl-phosphate synthase small subunit: carA (KDW99_18270).
2) Carbamoyl phosphate => N-Carbamoyl-L-aspartate. Carbamoyl phosphate + L-Aspartate <=> Orthophosphate + N-Carbamoyl-L-aspartate (R01397, EC 2.1.3.2). Catalysed by aspartate carbamoyltransferase catalytic subunit: KDW99_02540.
3) N-Carbamoyl-L-aspartate => (S)-Dihydroorotate. (S)-Dihydroorotate + H2O <=> N-Carbamoyl-L-aspartate (R01993, EC 3.5.2.3). Catalysed by dihydroorotase: KDW99_02545, pyrC (KDW99_10920).
4) (S)-Dihydroorotate => Orotate. (S)-Dihydroorotate + Quinone <=> Orotate + Hydroquinone (R01868, EC 1.3.5.2). Catalysed by dihydroorotate dehydrogenase: KDW99_12535.
5) Orotate + 5-Phospho-alpha-D-ribose 1-diphosphate => Orotidine 5'-phosphate. Orotidine 5'-phosphate + Diphosphate <=> Orotate + 5-Phospho-alpha-D-ribose 1-diphosphate (R01870, EC 2.4.2.10). Catalysed by orotate phosphoribosyltransferase: pyrE (KDW99_02690).
6) Orotidine 5'-phosphate => UMP. Orotidine 5'-phosphate <=> UMP + CO2 (R00965, EC 4.1.1.23). Catalysed by orotidine-5'-phosphate decarboxylase: pyrF (KDW99_14565).

Ubiquinone biosynthesis, prokaryotes, chorismate (+ polyprenyl-PP) => ubiquinol (module M00117, partly present):
1) Chorismate <=> 4-Hydroxybenzoate. 4-Hydroxybenzoate + Pyruvate <=> Chorismate (R01302, EC 4.1.3.40). Catalysed by chorismate lyase: KDW99_20015.
2) 4-Hydroxybenzoate + all-trans-Polyprenyl diphosphate => 4-Hydroxy-3-polyprenylbenzoate. all-trans-Polyprenyl diphosphate + 4-Hydroxybenzoate <=> 4-Hydroxy-3-polyprenylbenzoate + Diphosphate (R05000, EC 2.5.1.39). Catalysed by 4-hydroxybenzoate polyprenyltransferase: ubiA (KDW99_20020).
3) 4-Hydroxy-3-polyprenylbenzoate => 2-Polyprenylphenol. Reaction R04985.
4) 2-Polyprenylphenol => 2-Polyprenyl-6-hydroxyphenol. Reaction R08768.
5) 2-Polyprenyl-6-hydroxyphenol => 2-Polyprenyl-6-methoxyphenol. 2-Polyprenyl-6-hydroxyphenol + S-Adenosyl-L-methionine <=> 2-Polyprenyl-6-methoxyphenol + S-Adenosyl-L-homocysteine (R08769, EC 2.1.1.222). Catalysed by 2-polyprenyl-6-hydroxyphenyl methylase / 3-demethylubiquinone-9 3-methyltransferase: ubiG (KDW99_07030).
6) 2-Polyprenyl-6-methoxyphenol => 2-Methoxy-6-all-trans-polyprenyl-1,4-benzoquinol. Reaction R12658.
7) 2-Methoxy-6-all-trans-polyprenyl-1,4-benzoquinol => 5-Methoxy-2-methyl-3-(all-trans-polyprenyl)benzene-1,4-diol. S-Adenosyl-L-methionine + 2-Methoxy-6-all-trans-polyprenyl-1,4-benzoquinol <=> S-Adenosyl-L-homocysteine + 5-Methoxy-2-methyl-3-(all-trans-polyprenyl)benzene-1,4-diol (R09737, EC 2.1.1.201). Catalysed by demethylmenaquinone methyltransferase / 2-methoxy-6-polyprenyl-1,4-benzoquinol methylase: ubiE (KDW99_17455).
8) 5-Methoxy-2-methyl-3-(all-trans-polyprenyl)benzene-1,4-diol => 3-Demethylubiquinol. 5-Methoxy-2-methyl-3-(all-trans-polyprenyl)benzene-1,4-diol + Reduced acceptor + Oxygen <=> 3-Demethylubiquinol + Acceptor + H2O (R12067, EC 1.14.99.60). Catalysed by 3-demethoxyubiquinol 3-hydroxylase: coq7 (KDW99_06695).
9) 3-Demethylubiquinol => Ubiquinol. S-Adenosyl-L-methionine + 3-Demethylubiquinol <=> S-Adenosyl-L-homocysteine + Ubiquinol (R12657, EC 2.1.1.64). Catalysed by 2-polyprenyl-6-hydroxyphenyl methylase / 3-demethylubiquinone-9 3-methyltransferase: ubiG.

F420 biosynthesis, archaea (module M00378, partly present):
1) 5-Amino-6-(1-D-ribitylamino)uracil => 5-Amino-5-(4-hydroxybenzyl)-6-(D-ribitylimino)-5,6-dihydrouracil. Reaction R12161.
2) 5-Amino-5-(4-hydroxybenzyl)-6-(D-ribitylimino)-5,6-dihydrouracil => 7,8-Didemethyl-8-hydroxy-5-deazariboflavin. Reaction R12162.
3) New starting compound: (2S)-2-Phospholactate => (2S)-Lactyl-2-diphospho-5'-guanosine. (2S)-2-Phospholactate + GTP <=> (2S)-Lactyl-2-diphospho-5'-guanosine + Diphosphate (R09397, EC 2.7.7.68). Catalysed by 2-phospho-L-lactate/phosphoenolpyruvate guanylyltransferase: cofC (KDW99_18320).
4) (2S)-Lactyl-2-diphospho-5'-guanosine + 7,8-Didemethyl-8-hydroxy-5-deazariboflavin => Coenzyme F420-0. 7,8-Didemethyl-8-hydroxy-5-deazariboflavin + (2S)-Lactyl-2-diphospho-5'-guanosine <=> Coenzyme F420-0 + GMP (R09398, EC 2.7.8.28). Catalysed by LPPG:FO 2-phospho-L-lactate transferase: KDW99_18325.
5) Coenzyme F420-0 => Coenzyme F420-1. Coenzyme F420-0 + GTP + L-Glutamate <=> Coenzyme F420-1 + GDP + Orthophosphate (R09399, EC 6.3.2.31). Catalysed by coenzyme F420-0:L-glutamate ligase / coenzyme F420-1:gamma-L-glutamate ligase: cofE (KDW99_18315).
6) Coenzyme F420-1 => Coenzyme F420. Coenzyme F420-1 + GTP + L-Glutamate <=> Coenzyme F420 + GDP + Orthophosphate (R09400, EC 6.3.2.34). Catalysed by coenzyme F420-0:L-glutamate ligase / coenzyme F420-1:gamma-L-glutamate ligase: cofE.

NAD biosynthesis, aspartate => quinolinate => NAD (module M00115, partly present):
1) L-Aspartate => Iminoaspartate. L-Aspartate + Oxygen <=> Iminoaspartate + Hydrogen peroxide (R00481, EC 1.4.3.16). Catalysed by L-aspartate oxidase: nadB (KDW99_04490).
2) Iminoaspartate => Quinolinate. Quinolinate + 2 H2O + Orthophosphate <=> Iminoaspartate + Glycerone phosphate (R04292, EC 2.5.1.72). Catalysed by quinolinate synthase: nadA (KDW99_10015).
3) Quinolinate => Nicotinate D-ribonucleotide. Reaction R03348.
4) Nicotinate D-ribonucleotide => Deamino-NAD+. ATP + Nicotinate D-ribonucleotide <=> Diphosphate + Deamino-NAD+ (R03005, EC 2.7.7.18). Catalysed by nicotinate-nucleotide adenylyltransferase: nadD (KDW99_07080).
5) Deamino-NAD+ => NAD+. Reaction R00189 or R00257.

Further reactions:
- Cobalt-sirohydrochlorin => Cobalt-factor III. Cobalt-sirohydrochlorin + S-Adenosyl-L-methionine <=> Cobalt-factor III + S-Adenosyl-L-homocysteine (R05808, EC 2.1.1.151). Catalysed by precorrin-2/cobalt-factor-2 C20-methyltransferase: cobI (KDW99_15235).
- Cobalt-factor III => Cobalt-precorrin 4. S-Adenosyl-L-methionine + Cobalt-factor III + Reduced acceptor <=> S-Adenosyl-L-homocysteine + Cobalt-precorrin 4 + Acceptor (R11580, EC 2.1.1.272). Catalysed by precorrin-3B C17-methyltransferase / cobalt-factor III methyltransferase: cobJ (KDW99_05980).
- Cobalt-precorrin 4 => Cobalt-precorrin 5A. Cobalt-precorrin 4 + S-Adenosyl-L-methionine <=> Cobalt-precorrin 5A + S-Adenosyl-L-homocysteine (R05810, EC 2.1.1.271). Catalysed by precorrin-4/cobalt-precorrin-4 C11-methyltransferase: cobM (KDW99_05985).
- Cobalt-precorrin 5B => Cobalt-precorrin 6. Cobalt-precorrin 5B + S-Adenosyl-L-methionine <=> Cobalt-precorrin 6 + S-Adenosyl-L-homocysteine (R07773, EC 2.1.1.195). Catalysed by cobalt-precorrin-5B (C1)-methyltransferase: KDW99_15255.
- Cobalt-dihydro-precorrin 6 => Cobalt-precorrin 7. Cobalt-dihydro-precorrin 6 + S-Adenosyl-L-methionine <=> Cobalt-precorrin 7 + S-Adenosyl-L-homocysteine + CO2 (R07774, EC 2.1.1.196). Catalysed by precorrin-6B C5,15-methyltransferase / cobalt-precorrin-6B C5,C15-methyltransferase: cbiE (KDW99_15240).
- Cobalt-precorrin 7 => Cobalt-precorrin 8. Cobalt-precorrin 7 + S-Adenosyl-L-methionine <=> Cobalt-precorrin 8 + S-Adenosyl-L-homocysteine (R07775, EC 2.1.1.289). Catalysed by precorrin-6B C5,15-methyltransferase / cobalt-precorrin-6B C5,C15-methyltransferase: cbiE.
- Precorrin 2 => Precorrin 3A. S-Adenosyl-L-methionine + Precorrin 2 <=> S-Adenosyl-L-homocysteine + Precorrin 3A + H+ (R03948, EC 2.1.1.130). Catalysed by precorrin-2/cobalt-factor-2 C20-methyltransferase: cobI.
- Precorrin 3B => Precorrin 4. S-Adenosyl-L-methionine + Precorrin 3B <=> S-Adenosyl-L-homocysteine + Precorrin 4 (R05180, EC 2.1.1.131). Catalysed by precorrin-3B C17-methyltransferase / cobalt-factor III methyltransferase: cobJ.
- Precorrin 4 => Precorrin 5. S-Adenosyl-L-methionine + Precorrin 4 <=> S-Adenosyl-L-homocysteine + Precorrin 5 (R05181, EC 2.1.1.133). Catalysed by precorrin-4/cobalt-precorrin-4 C11-methyltransferase: cobM.
- Precorrin 6Y => Precorrin 8X. 2 S-Adenosyl-L-methionine + Precorrin 6Y <=> 2 S-Adenosyl-L-homocysteine + Precorrin 8X + CO2 (R05149, EC 2.1.1.132). Catalysed by precorrin-6B C5,15-methyltransferase / cobalt-precorrin-6B C5,C15-methyltransferase: cbiE.
- Hydrogenobyrinate a,c diamide => Cob(II)yrinate a,c diamide. Hydrogenobyrinate a,c diamide + Cobalt ion + ATP + H2O <=> Cob(II)yrinate a,c diamide + Orthophosphate + ADP + H+ (R05227, EC 6.6.1.2). Catalysed by cobaltochelatase CobN: cobN (KDW99_05995).
- GTP => 2,5-Diamino-6-(5-phospho-D-ribosylamino)pyrimidin-4(3H)-one. GTP + 4 H2O <=> Formate + 2,5-Diamino-6-(5-phospho-D-ribosylamino)pyrimidin-4(3H)-one + 2 Orthophosphate (R00425, EC 3.5.4.25). Catalysed by GTP cyclohydrolase II: ribA (KDW99_11290).
- 2,5-Diamino-6-(5-phospho-D-ribosylamino)pyrimidin-4(3H)-one => 5-Amino-6-(5'-phosphoribosylamino)uracil. 2,5-Diamino-6-(5-phospho-D-ribosylamino)pyrimidin-4(3H)-one + H2O <=> 5-Amino-6-(5'-phosphoribosylamino)uracil + Ammonia (R03459, EC 3.5.4.26). Catalysed by diaminohydroxyphosphoribosylaminopyrimidine deaminase / 5-amino-6-(5-phosphoribosylamino)uracil reductase: ribD (KDW99_18385).
- 5-Amino-6-(5'-phosphoribosylamino)uracil => 5-Amino-6-(5'-phospho-D-ribitylamino)uracil. 5-Amino-6-(5'-phospho-D-ribitylamino)uracil + NADP+ <=> 5-Amino-6-(5'-phosphoribosylamino)uracil + NADPH + H+ (R03458, EC 1.1.1.193). Catalysed by diaminohydroxyphosphoribosylaminopyrimidine deaminase / 5-amino-6-(5-phosphoribosylamino)uracil reductase: ribD.
- Riboflavin => FMN. ATP + Riboflavin <=> ADP + FMN (R00549, EC 2.7.1.26). Catalysed by riboflavin kinase / FMN adenylyltransferase: ribF (KDW99_19165).
- FMN => FAD. ATP + FMN <=> Diphosphate + FAD (R00161, EC 2.7.7.2). Catalysed by riboflavin kinase / FMN adenylyltransferase: ribF.
- Demethylmenaquinol => Menaquinol. Demethylmenaquinol + S-Adenosyl-L-methionine <=> Menaquinol + S-Adenosyl-L-homocysteine (R09736, EC 2.1.1.163). Catalysed by demethylmenaquinone methyltransferase / 2-methoxy-6-polyprenyl-1,4-benzoquinol methylase: ubiE.
- Coproporphyrin III => Fe-coproporphyrin III. Fe-coproporphyrin III + 2 H+ <=> Coproporphyrin III + Fe2+ (R11329, EC 4.99.1.9). Catalysed by protoporphyrin/coproporphyrin ferrochelatase: hemH.
- 7,8-Dihydroneopterin => 6-(Hydroxymethyl)-7,8-dihydropterin. 7,8-Dihydroneopterin <=> Glycolaldehyde + 6-(Hydroxymethyl)-7,8-dihydropterin (R03504, EC 4.1.2.25). Catalysed by 7,8-dihydroneopterin aldolase/epimerase/oxygenase: folB (KDW99_16395).
- 6-(Hydroxymethyl)-7,8-dihydropterin => Dihydropteroate. 6-(Hydroxymethyl)-7,8-dihydropterin + 4-Aminobenzoate <=> Dihydropteroate + H2O (R03066, EC 2.5.1.15). Catalysed by dihydropteroate synthase: folP (KDW99_16525).
- 6-Hydroxymethyl-7,8-dihydropterin diphosphate => Dihydropteroate. 6-Hydroxymethyl-7,8-dihydropterin diphosphate + 4-Aminobenzoate <=> Diphosphate + Dihydropteroate (R03067, EC 2.5.1.15). Catalysed by dihydropteroate synthase: folP.
- Dihydropteroate => Dihydrofolate. ATP + Dihydropteroate + L-Glutamate <=> ADP + Orthophosphate + Dihydrofolate (R02237, EC 6.3.2.12, 6.3.2.17). Catalysed by dihydrofolate synthase / folylpolyglutamate synthase: folC (KDW99_11205).
- Dihydrofolate <=> Tetrahydrofolate. Tetrahydrofolate + NAD+ <=> Dihydrofolate + NADH + H+ (R00936, EC 1.5.1.3). Catalysed by dihydrofolate reductase: folA (KDW99_03965).
- Dihydrofolate <=> Tetrahydrofolate. Tetrahydrofolate + NADP+ <=> Dihydrofolate + NADPH + H+ (R00939, EC 1.5.1.3). Catalysed by dihydrofolate reductase: folA.
- D-Glucose 1-phosphate => UDP-glucose. UTP + D-Glucose 1-phosphate <=> Diphosphate + UDP-glucose (R00289, EC 2.7.7.9). Catalysed by UTP--glucose-1-phosphate uridylyltransferase: galU (KDW99_15950).
- GTP => (8S)-3',8-Cyclo-7,8-dihydroguanosine 5'-triphosphate. GTP + S-Adenosyl-L-methionine + Reduced acceptor <=> (8S)-3',8-Cyclo-7,8-dihydroguanosine 5'-triphosphate + 5'-Deoxyadenosine + L-Methionine + Acceptor (R09394, EC 4.1.99.22). Catalysed by GTP 3',8-cyclase: moaA (KDW99_05670).
- (8S)-3',8-Cyclo-7,8-dihydroguanosine 5'-triphosphate => Precursor Z. (8S)-3',8-Cyclo-7,8-dihydroguanosine 5'-triphosphate + H2O <=> Precursor Z + Diphosphate (R11372, EC 4.6.1.17). Catalysed by cyclic pyranopterin monophosphate synthase: moaC (KDW99_09390).
- Molybdopterin => Adenylated molybdopterin. ATP + Molybdopterin <=> Diphosphate + Adenylated molybdopterin (R09726, EC 2.7.7.75). Catalysed by molybdopterin adenylyltransferase: moaB (KDW99_05665).
- 8-Amino-7-(carboxyamino)nonanoate => Dethiobiotin. 8-Amino-7-(carboxyamino)nonanoate + ATP <=> Dethiobiotin + ADP + Orthophosphate (R12934, EC 6.3.3.3). Catalysed by dethiobiotin synthetase: bioD.
- 5,10-Methylenetetrahydrofolate <=> 5,10-Methenyltetrahydrofolate. 5,10-Methylenetetrahydrofolate + NADP+ <=> 5,10-Methenyltetrahydrofolate + NADPH (R01220, EC 1.5.1.5). Catalysed by methylenetetrahydrofolate dehydrogenase (NADP+) / methenyltetrahydrofolate cyclohydrolase: folD (KDW99_03875).
- 5,10-Methenyltetrahydrofolate <=> 10-Formyltetrahydrofolate. 5,10-Methenyltetrahydrofolate + H2O <=> 10-Formyltetrahydrofolate + H+ (R01655, EC 3.5.4.9). Catalysed by methylenetetrahydrofolate dehydrogenase (NADP+) / methenyltetrahydrofolate cyclohydrolase: folD.
- gamma-L-Glutamyl-L-cysteine => Glutathione. ATP + gamma-L-Glutamyl-L-cysteine + Glycine <=> ADP + Orthophosphate + Glutathione (R00497, EC 6.3.2.3). Catalysed by glutathione synthase: gshB (KDW99_19655).
- Chorismate => 4-Amino-4-deoxychorismate. Chorismate + L-Glutamine <=> 4-Amino-4-deoxychorismate + L-Glutamate (R01716, EC 2.6.1.85). Catalysed by para-aminobenzoate synthetase component I: pabB (KDW99_13660).
- 4-Amino-4-deoxychorismate => 4-Aminobenzoate. 4-Amino-4-deoxychorismate <=> 4-Aminobenzoate + Pyruvate (R05553, EC 4.1.3.38). Catalysed by 4-amino-4-deoxychorismate lyase: pabC (KDW99_10360).
- Heme => Heme O. Heme + H2O + trans,trans-Farnesyl diphosphate <=> Heme O + Diphosphate (R07411, EC 2.5.1.141). Catalysed by heme o synthase: cyoE (KDW99_00405).
- GTP => 7,8-Dihydroneopterin 3'-triphosphate. GTP + H2O <=> 7,8-Dihydroneopterin 3'-triphosphate + Formate (R00424, EC 3.5.4.16). Catalysed by GTP cyclohydrolase IA: folE (KDW99_14925).
- 4-Methyl-5-(2-phosphooxyethyl)thiazole + 4-Amino-5-hydroxymethyl-2-methylpyrimidine diphosphate => Thiamin monophosphate. 4-Amino-5-hydroxymethyl-2-methylpyrimidine diphosphate + 4-Methyl-5-(2-phosphooxyethyl)thiazole <=> Diphosphate + Thiamin monophosphate (R03223, EC 2.5.1.3). Catalysed by thiamine-phosphate pyrophosphorylase: thiE; hydroxymethylpyrimidine kinase / phosphomethylpyrimidine kinase / thiamine-phosphate diphosphorylase: thiE.
- Dihydrofolate <=> Folate. Dihydrofolate + NAD+ <=> Folate + NADH + H+ (R02235, EC 1.5.1.3). Catalysed by dihydrofolate reductase: folA.
- Folate => Tetrahydrofolate. Tetrahydrofolate + 2 NAD+ <=> Folate + 2 NADH + 2 H+ (R00937, EC 1.5.1.3). Catalysed by dihydrofolate reductase: folA.
- Tetrahydrofolate <=> THF-L-glutamate. ATP + Tetrahydrofolate + L-Glutamate <=> ADP + Orthophosphate + THF-L-glutamate (R00942, EC 6.3.2.17). Catalysed by dihydrofolate synthase / folylpolyglutamate synthase: folC.
- Folate => Tetrahydrofolate. Tetrahydrofolate + 2 NADP+ <=> Folate + 2 NADPH + 2 H+ (R00940, EC 1.5.1.3). Catalysed by dihydrofolate reductase: folA.
- Dihydrofolate <=> Folate. Dihydrofolate + NADP+ <=> Folate + NADPH + H+ (R02236, EC 1.5.1.3). Catalysed by dihydrofolate reductase: folA.
- Thiamine => 5-(2-Hydroxyethyl)-4-methylthiazole + 4-Amino-5-hydroxymethyl-2-methylpyrimidine. Thiamine + H2O <=> 4-Amino-5-hydroxymethyl-2-methylpyrimidine + 5-(2-Hydroxyethyl)-4-methylthiazole + H+ (R02133, EC 3.5.99.2). Catalysed by thiaminase (transcriptional activator TenA): tenA (KDW99_18910).
- 4-Amino-5-hydroxymethyl-2-methylpyrimidine => 4-Amino-2-methyl-5-(phosphooxymethyl)pyrimidine. ATP + 4-Amino-5-hydroxymethyl-2-methylpyrimidine <=> ADP + 4-Amino-2-methyl-5-(phosphooxymethyl)pyrimidine (R03471, EC 2.7.1.49). Catalysed by hydroxymethylpyrimidine/phosphomethylpyrimidine kinase: thiD; hydroxymethylpyrimidine kinase / phosphomethylpyrimidine kinase / thiamine-phosphate diphosphorylase: thiE.
- 5-(2-Hydroxyethyl)-4-methylthiazole => 4-Methyl-5-(2-phosphooxyethyl)thiazole. ATP + 5-(2-Hydroxyethyl)-4-methylthiazole <=> ADP + 4-Methyl-5-(2-phosphooxyethyl)thiazole (R04448, EC 2.7.1.50). Catalysed by hydroxyethylthiazole kinase: thiM (KDW99_18905).
- Enzyme N6-(dihydrolipoyl)lysine <=> Enzyme N6-(lipoyl)lysine. Enzyme N6-(dihydrolipoyl)lysine + NAD+ <=> Enzyme N6-(lipoyl)lysine + NADH + H+ (R07618, EC 1.8.1.4). Catalysed by dihydrolipoyl dehydrogenase: lpdA (KDW99_00265), lpdA (KDW99_07345).
- L-Methionine => S-Adenosyl-L-methionine. Orthophosphate + Diphosphate + S-Adenosyl-L-methionine <=> ATP + L-Methionine + H2O (R00177, EC 2.5.1.6). Catalysed by S-adenosylmethionine synthetase: metK (KDW99_19640).
- Cob(I)alamin => Cobamide coenzyme. ATP + Cob(I)alamin <=> Triphosphate + Cobamide coenzyme (R01492, EC 2.5.1.17). Catalysed by cob(I)alamin adenosyltransferase: cobO.
- Reduced FMN => Dimethylbenzimidazole. Reduced FMN + Oxygen <=> Dimethylbenzimidazole + D-Erythrose 4-phosphate + H2O (R09083, EC 1.13.11.79). Catalysed by 5,6-dimethylbenzimidazole synthase: bluB (KDW99_06260).
- 7,8-Dihydrobiopterin => Tetrahydrobiopterin. Tetrahydrobiopterin + NADP+ <=> 7,8-Dihydrobiopterin + NADPH + H+ (R11765, EC 1.5.1.3). Catalysed by dihydrofolate reductase: folA.
- THF-polyglutamate <=> THF-polyglutamate. ATP + THF-polyglutamate(n) + L-Glutamate <=> ADP + Orthophosphate + THF-polyglutamate(n+1) (R04241, EC 6.3.2.17). Catalysed by dihydrofolate synthase / folylpolyglutamate synthase: folC.

Other genes on the map:
- folK (KDW99_18220): 2-amino-4-hydroxy-6-hydroxymethyldihydropteridine diphosphokinase [K00950; EC 2.7.6.3]

Modules complete in this genome:
- Adenine ribonucleotide biosynthesis, IMP => ADP,ATP (M00049)
- Pyrimidine ribonucleotide biosynthesis, UMP => UDP/UTP,CDP/CTP (M00052)
- Pantothenate biosynthesis, valine/L-aspartate => pantothenate (M00119)
- Coenzyme A biosynthesis, pantothenate => CoA (M00120)
- Heme biosynthesis, plants and bacteria, glutamate => heme (M00121)
- Cobalamin biosynthesis, cobyrinate a,c-diamide => cobalamin (M00122)
- Biotin biosynthesis, pimeloyl-ACP/CoA => biotin (M00123)
- Pyridoxal phosphate biosynthesis, erythrose-4P => pyridoxal-P (M00124)
- Lipoic acid biosynthesis, plants and bacteria, octanoyl-ACP => dihydrolipoyl-E2/H (M00881)
